Bacterial secretion system - Paenibacillus polymyxa M1
KEGG pathway ppo03070
Organism: Paenibacillus polymyxa M1 (Prokaryotes > Bacteria > Bacilli > Paenibacillus)
The steps and any description are KEGG's general ones. This genome's genes are matched to them by orthology.
Class: Environmental Information Processing > Membrane transport

Gram-negative bacteria secrete a wide range of proteins whose functions include biogenesis of organelles, such as pilli and flagella, nutrient acquisition, virulence, and efflux of drugs and other toxins. Six distinct secretion systems have been shown to mediate protein export through the inner and outer membranes of Gram-negative bacteria. These pathways are highly conserved throughout the Gram-negative bacterial species. In Gram-positive bacteria, secreted proteins are commonly translocated across the single membrane by the Sec pathway or the two-arginine (Tat) pathway.

Genes
  secD (PPM_3855): Protein-export membrane protein secD [K03072]
  secF (PPM_3854): Protein-export membrane protein secF [K03074]
  secE (PPM_4469): putative preprotein translocase subunit secE [K03073]
  secG (PPM_0175): putative protein-export membrane protein secG [K03075]
  secY (PPM_4434): Preprotein translocase subunit secY [K03076]
  yajC (PPM_3860): UPF0092 membrane protein [K03210]
  yqjG (PPM_2192): inner membrane protein oxaA [K03217]
  oxaA (PPM_5069): Inner membrane protein OxaA [K03217]
  secA1 (PPM_1454): protein translocase subunit SecA [K03070; EC 7.4.2.8]
  secA3 (PPM_4554): Protein translocase subunit secA [K03070; EC 7.4.2.8]
  ftsY (PPM_1852): signal recognition particle 54 kDa protein 2 [K03110]
  ffH (PPM_1855): signal recognition particle 54 kDa protein 2 SRP54 [K03106; EC 3.6.5.4]
  tatB (PPM_1156): tatB-like, Sec-independent protein translocase protein [K03116]
  tatC (PPM_1157): Sec-independent protein translocase protein tatC [K03118]
